1261059.4 (emmamglass/Gardnerella_Pangenome): Reactions with no subsystem
Organism: Gardnerella pickettii JCP7659
110 reactions and 57 genes.
Gene identifiers with a prefix, such as cap:CLDAP_13880, appear to be sequence matches in KEGG and can belong to other species.

1. Pled, EC 2.7.7.65
   2 GTP ⇌ cdiGMP + 2 PPi + 2 H+  (cytosol)
   Genes: cap:CLDAP_13880 or dto:TOL2_C38020 or mbu:Mbur_1899 or bmx:BMS_2753 or pcay:FRD00_28285

2. (Deoxyribonucleotide)n:5'-phospho-(deoxyribonucleotide)m ligase (AMP-forming, NMN-forming), EC 6.5.1.2
   NAD + DNA 5'-phosphate ⇌ Nicotinamide ribonucleotide + DNA + AMP  (cytosol)
   Genes: gvg:HMPREF0421_20836 or rum:CK1_05510

3. (Deoxyribonucleotide)n:5'-phospho-(deoxyribonucleotide)m ligase (AMP-forming), EC 6.5.1.1
   DNA 5'-phosphate + ATP ⇌ PPi + AMP + DNA  (cytosol)
   Genes: pek:FFJ24_021275

4. N-Acetylmuramoyl-Ala amidohydrolase, EC 3.5.1.28
   N-Acetylmuramoyl-Ala + H2O ⇌ N-Acetyl-D-muramoate + L-Alanine  (cytosol)
   Genes: lbh:Lbuc_2119 or cth:Cthe_0605 or aur:HMPREF9243_1865 or aft:BBF96_05200

5. Protein biosynthesis
   0.5 L-Asparagine + 0.5 L-Alanine + 0.25 L-Arginine + 0.5 L-Aspartate + 0.05 L-Cysteine + 0.25 L-Glutamine + 0.5 L-Glutamate + 0.5 Glycine + 0.05 L-Histidine + 0.5 L-Isoleucine + 0.5 L-Leucine + 0.5 L-Lysine + 0.25 L-Methionine + 0.5 L-Phenylalanine + 0.25 L-Proline + 0.5 L-Serine + 0.5 L-Threonine + 0.05 L-Tryptophan + 0.25 L-Tyrosine + 0.5 L-Valine + H2O + 20 ATP → Protein biosynthesis + 20 ADP + 20 Phosphate  (cytosol)

6. Biomass Reaction
   0.4 Protein biosynthesis + 0.15 RNA transcription + 0.05 DNA replication + 0.05 Lipid + 0.2 Cofactor Pool + 20 H2O + 20 ATP → Biomass + 20 ADP + 20 Phosphate  (cytosol)

7. Protein synthesis (B. subtilis)
   0.4928 L-Glutamate + 0.7723 Glycine + 0.5051 L-Alanine + 0.6114 L-Lysine + 0.2801 L-Aspartate + 0.3653 L-Arginine + 0.4928 L-Glutamine + 0.4091 L-Serine + 0.2145 L-Methionine + 0.1028 L-Tryptophan + 0.3329 L-Phenylalanine + 0.2097 L-Tyrosine + 0.1073 L-Cysteine + 0.6555 L-Leucine + 0.1546 L-Histidine + 0.3041 L-Proline + 0.2801 L-Asparagine + 0.5807 L-Valine + 0.3526 L-Threonine + 0.5107 L-Isoleucine ⇌ Protein  (cytosol)

8. rxn05787
   Protein ⇌ L-Glutamyl-tRNA-Glu  (cytosol)

9. Glutamyl-tRNA synthetase, mitochondrial
   ATP + L-Glutamate ⇌ PPi + AMP + L-Glutamyl-tRNA-Glu  (cytosol)

10. protein synthesis reaction
   4.2 ATP + 0.05 L-Lysyl-tRNA + 0.13 L-Alanyl-tRNA + 0.07 L-Leucyl-tRNA + 0.03 L-Arginyl-tRNA + 0.04 Gln-tRNA(Gln) + 0.2 Glycyl-tRNA(Gly) + 0.02 L-Methionyl-tRNA + 0.04 L-Seryl-tRNA(Ser) + 0.08 L-Valyl-tRNA(Val) + 0.04 L-Prolyl-tRNA(Pro) + 0.02 L-Tyrosyl-tRNA(Tyr) + 0.04 L-Aspartyl-tRNA(Asp) + 0.04 L-Glutamyl-tRNA-Glu + 0.01 L-Histidyl-tRNA(His) + 0.05 L-Threonyl-tRNA(Thr) + 0.02 L-Cysteinyl-tRNA(Cys) + 0.05 L-Isoleucyl-tRNA(Ile) + 0.04 Asn-tRNA(Asn) + 0.02 L-Phenylalanyl-tRNA(Phe) + 0.01 L-Tryptophanyl-tRNA(Trp) ⇌ 0.04 tRNA(Gln) + 4.2 ADP + 4.2 Phosphate + 0.0988 Protein + 0.02 tRNA(Tyr) + 0.13 tRNA(Ala) + 0.03 tRNA(Arg) + 0.04 tRNA(Asn) + 0.04 tRNA(Asp) + 0.02 tRNA(Cys) + 0.04 tRNA-Glu + 0.2 tRNA(Gly) + 0.01 tRNA(His) + 0.05 tRNA(Ile) + 0.07 tRNA(Leu) + 0.05 tRNA(Lys) + 0.02 tRNA(Met) + 0.02 tRNA(Phe) + 0.04 tRNA(Pro) + 0.04 tRNA(Ser) + 0.05 tRNA(Thr) + 0.01 tRNA(Trp) + 0.08 tRNA(Val)  (cytosol)

11. L Glutamate Trna Glu Ligase Amp Forming
   33 ATP + 26 L-Glutamate + 12 tRNA-Glu ⇌ 22 PPi + 43 AMP + 39 H+ + 6 L-Glutamyl-tRNA-Glu  (cytosol)

12. rxn45461_c
   ATP + L-Alanine + ACP ⇌ PPi + AMP  (cytosol)

13. ATP:adenylylsulfate 3'-phosphotransferase, EC 2.7.1.25
   Adenylylselenate + ATP ⇌ 3'-Phosphoadenylylselenate + ADP + H+  (cytosol)
   Genes: abq:ABAZ39_06030 or rpe:RPE_1761 or gak:X907_0578

14. ATP:N-acetyl-D-glucosamine 1-phosphotransferase, EC 2.7.1.162
   ATP + N-Acetyl-beta-D-glucosamine ⇌ 2-acetamido-2-deoxy-1-O-phosphonato-alpha-D-glucopyranose + ADP + H+  (cytosol)
   Genes: mro:MROS_1678 or cgrn:4412665_01849

15. (S)-2-Aceto-2-hydroxybutanoate pyruvate-lyase (carboxylating), EC 2.2.1.6
   2-Oxobutyrate + 2-Hydroxyethyl-ThPP ⇌ 2-Aceto-2-hydroxybutanoate + TPP  (cytosol)
   Genes: gvg:HMPREF0421_20896

16. (S)-2-Acetolactate pyruvate-lyase (carboxylating), EC 2.2.1.6
   2-Hydroxyethyl-ThPP + Pyruvate ⇌ TPP + (2S)-2-hydroxy-2-methyl-3-oxobutanoate  (cytosol)
   Genes: gvg:HMPREF0421_20896

17. 2-Acetolactate pyruvate-lyase (carboxylating), EC 2.2.1.6
   Pyruvate + 2-Hydroxyethyl-ThPP ⇌ TPP + ALCTT  (cytosol)
   Genes: gvg:HMPREF0421_20896

18. Udp-Glucose:1,2-Diacyl-3-O-(Alpha-D-Glucopyranosyl)-Sn-Glycerol (1->2) Glucosyltransferase, EC 2.4.1.208
   1,2-Diacyl-3-O-(alpha-D-glucopyranosyl)-sn-glycerol + UDP-glucose ⇌ Glcalpha1->2Glcalpha1->3acyl2Gro + UDP  (cytosol)
   Genes: fma:FMG_0874

19. Atp R Mevalonate 5 Phosphotransferase
   2 Mevalonic acid + 9 ATP → 9 5-phosphomevalonate + 9 ADP + 11 H+  (cytosol)
   Genes: gvh:HMPREF9231_0383

20. dTDPglucose 4-epimerase, EC 5.1.3.2
   dTDPglucose ⇌ dTDP-galactose  (cytosol)
   Genes: con:TQ29_09885 or gva:HMPREF0424_1119

21. S-adenosyl-L-methionine:rRNA (guanine-N2-)-methyltransferase, EC 2.1.1.171, 2.1.1.172, 2.1.1.173
   rRNA + S-Adenosyl-L-methionine ⇌ rRNA containing N2-methylguanine + S-Adenosyl-homocysteine  (cytosol)
   Genes: gvg:HMPREF0421_20525 or lxy:O159_26620 or dsf:UWK_00711 or gvh:HMPREF9231_0392

22. S-Adenosyl-L-methionine:tRNA (guanine-N1-)-methyltransferase
   tRNA guanine + S-Adenosyl-L-methionine ⇌ tRNA containing N1-methylguanine + S-Adenosyl-homocysteine + H+  (cytosol)
   Genes: gvh:HMPREF9231_0393

23. CTP,CTP,ATP:tRNA cytidylyl,cytidylyl,adenylyltransferase, EC 2.7.7.72
   tRNA precursor + ATP + 2 CTP ⇌ tRNA with a 3' CCA end + 3 PPi  (cytosol)
   Genes: pwo:UX70_C0001G1001

24. ATP:tRNA adenylyltransferase, EC 2.7.7.72
   tRNA with a 3' CC + ATP ⇌ PPi + H+ + tRNA with a 3' CCA end  (cytosol)
   Genes: pwo:UX70_C0001G1001

25. CTP:tRNA cytidylyltransferase, EC 2.7.7.72
   CTP + tRNA precursor ⇌ tRNA with a 3' cytidine + PPi  (cytosol)
   Genes: pwo:UX70_C0001G1001

26. CTP:tRNA cytidylyltransferase, EC 2.7.7.72
   CTP + tRNA with a 3' cytidine ⇌ tRNA with a 3' CC + PPi + H+  (cytosol)
   Genes: pwo:UX70_C0001G1001

27. Cellulose Synthase (Udp-Forming), EC 2.4.1.12
   UDP-glucose ⇌ UDP + Cellulose  (cytosol)
   Genes: abi:Aboo_0753

28. R06200, EC 3.2.1.4, 3.2.1.91
   2 Cellulose + H2O ⇌ CELB  (cytosol)
   Genes: cth:Cthe_0797

29. Atp:L-Selenomethione S-Adenosyltransferase, EC 2.5.1.6
   H2O + ATP + Selenomethionine ⇌ Se-Adenosylselenomethionine + Phosphate + PPi + H+  (cytosol)
   Genes: gvh:HMPREF9231_0802

30. acyl-ACP:1-acyl-sn-glycerol-3-phosphate 2-O-acyltransferase, EC 2.3.1.51
   Acyl-[acyl-carrier protein] + 1-Acyl-sn-glycerol 3-phosphate ⇌ 1,2-diacyl-sn-glycerol 3-phosphate + ACP  (cytosol)
   Genes: gvg:HMPREF0421_20601

31. Phosphatidic acid synthase (Ecoli)
   0.1 Tetradecenoyl-ACP + Glycerol-3-phosphate + 0.04 Myristoyl-ACP + Octadecenoyl-ACP + 0.14 Hexadecenoyl-ACP + 0.72 Palmitoyl-ACP ⇌ 1,2-diacyl-sn-glycerol 3-phosphate + 2 ACP  (cytosol)

32. fatty-acyl-ACP synthase (n-C16:0ACP), mitochondrial
   2 NADPH + H+ + Myristoyl-ACP + Malonyl-acyl-carrierprotein- ⇌ Palmitoyl-ACP + H2O + 2 NADP + CO2 + ACP  (cytosol)

33. fatty-acyl-ACP synthase (n-C16:1ACP), mitochondrial
   3 NADPH + O2 + 2 H+ + Myristoyl-ACP + Malonyl-acyl-carrierprotein- ⇌ Hexadecenoyl-ACP + 3 H2O + 3 NADP + CO2 + ACP  (cytosol)

34. Butyryl [Acyl Carrier Protein] Malonyl [Acyl Carrier Protein] C Acyltransferase Decarboxylating
   18 H+ + 15 Butyryl-ACP + 4 Malonyl-acyl-carrierprotein- ⇌ 4 CO2 + 4 3-Oxohexanoyl-[acp] + 15 ACP  (cytosol)

35. rxn45209_c
   ATP + ocdca + ACP ⇌ PPi + AMP  (cytosol)

36. glycerol-3-phosphate acyltransferase (C14:0), EC 2.3.1.15
   Glycerol-3-phosphate + Myristoyl-ACP ⇌ 1-tetradecanoyl-sn-glycerol 3-phosphate + ACP  (cytosol)

37. 1-tetradecanoyl-sn-glycerol 3-phosphate O-acyltransferase (n-C14:0), EC 2.3.1.51
   1-tetradecanoyl-sn-glycerol 3-phosphate + H+ + Myristoyl-ACP ⇌ 1,2-ditetradecanoyl-sn-glycerol 3-phosphate + ACP  (cytosol)

38. CDP-diacylglycerol synthetase (n-C14:0), EC 2.7.7.41
   1,2-ditetradecanoyl-sn-glycerol 3-phosphate + CTP ⇌ CDP-1,2-ditetradecanoylglycerol + PPi + H+  (cytosol)

39. Phosphatidylglycerol synthase (n-C14:0), EC 2.7.8.5
   Glycerol-3-phosphate + CDP-1,2-ditetradecanoylglycerol ⇌ CMP + Phosphatidylglycerophosphate ditetradecanoyl  (cytosol)

40. Lipid composition
   0.005 Phosphatidylglycerophosphate ditetradecanoyl + 0.005 Phosphatidylglycerophosphate dihexadecanoyl + 0.005 Diglucosyl-1,2 dimyristoylglycerol + 0.005 Phosphatidylglycerol dioctadecanoyl + 0.005 Diglucosyl-1,2 dipalmitoylglycerol + 0.005 Monoglucosyl-1,2 dipalmitoylglycerol + 0.005 Monoglucosyl-1,2 dimyristoylglycerol → Lipid  (cytosol)

41. diacylglycerol kinase (n-C14:0), EC 2.7.1.107
   1,2-Diacyl-sn-glycerol ditetradecanoyl + ATP ⇌ ADP + 1,2-ditetradecanoyl-sn-glycerol 3-phosphate  (cytosol)

42. Udp Glucose Nad 6 Oxidoreductase
   H2O + NAD + UDP-glucose → UDPglucuronate + NADH + 4 H+  (cytosol)
   Genes: sst:SSUST3_0748

43. Monocarboxylic acid amide amidohydrolase, EC 3.5.1.4
   Monocarboxylic acid amide + H2O ⇌ Carboxylic acid + NH3  (cytosol)
   Genes: lagg:B0E33_10030

44. L-serine:tRNASec ligase (AMP-forming), EC 6.1.1.11
   tRNA(Sec) + ATP + L-Serine ⇌ L-Seryl-tRNA(Sec) + 2 ADP + PPi + AMP  (cytosol)
   Genes: gvg:HMPREF0421_20415

45. Dolichyl-Diphosphooligosaccharide:Protein-L-Asparagine Oligopolysaccharidotransferase, EC 2.4.1.119, 2.4.99.18
   Protein asparagine + Oligosaccharide-PP-Dol ⇌ Glycoprotein with the oligosaccharide chain attached by N-glycosyl linkage to protein L-asparagine + Dolichyl diphosphate  (cytosol)
   Genes: ndv:NDEV_0103

46. Os03g0599800 protein, EC 5.4.99.30
   UDP-L-arabinofuranose ⇌ UDP-L-arabinose  (cytosol)
   Genes: clz:BIU88_00895 or gvg:HMPREF0421_20414

47. 1,4-alpha-glucan branching enzyme / starch branching enzyme class II (SBE2-1), EC 2.4.1.18
   2 Amylose ⇌ Starch  (cytosol)
   Genes: gvh:HMPREF9231_0586

48. [matodextrin has been excluded, C unbalanced]beta-amylase (BMY1) / 1,4-alpha-D-glucan maltohydrolase, EC 3.2.1.2
   H2O + Starch ⇌ Maltose  (cytosol)
   Genes: gvg:HMPREF0421_20579 or gvh:HMPREF9231_0650 or gvg:HMPREF0421_20224

49. Alpha-Amylase, Amy3, Putative / 1,4-Alpha-D-Glucan Glucanohydrolase, Putative, EC 3.2.1.1
   Starch ⇌ Dextrin  (cytosol)
   Genes: gvg:HMPREF0421_20579

50. Isomaltase, EC 3.2.1.10
   2 H2O + Dextrin ⇌ 2 ALPHA-D-GLUCOSE  (cytosol)
   Genes: gvh:HMPREF9231_0082

51. R06199, EC 3.2.1.10, 3.2.1.3
   H2O + Dextrin ⇌ ALPHA-D-GLUCOSE  (cytosol)
   Genes: gvh:HMPREF9231_0082

52. ADP Glucose Pyrophosphorylase, EC 2.7.7.27
   50 ATP + 50 Glucose-1-phosphate ⇌ 50 ADP + 50 PPi + Starch  (cytosol)

53. R05617_c
   14 Farnesylfarnesylgeraniol + 37 1-4-Dihydroxy-2-naphthoate ⇌ 27 CO2 + 14 PPi + 135 H+ + 47 2dmmq7  (cytosol)
   Genes: gvh:HMPREF9231_0993

54. biotin carboxylase, EC 6.3.4.14
   ATP + H2CO3 + Holo-[carboxylase] ⇌ Carboxybiotin-carboxyl-carrier protein + ADP + Phosphate + H+  (cytosol)
   Genes: gvg:HMPREF0421_21230

55. Cyanoglycoside glucohydrolase, EC 3.2.1.21
   Cyanoglycoside + H2O ⇌ Cyanohydrin + D-Glucose  (cytosol)
   Genes: now:GBF35_11770

56. B-Galactosidase, EC 3.2.1.108, 3.2.1.23
   Galactose + D-Glucose → LACT + H2O  (cytosol)
   Genes: lrs:PX52LOC_03356

57. L-lysine:[tRNA(Ile2)]-cytidine34 ligase (AMP-forming), EC 6.3.4.19
   [tRNA(Ile2)]-cytidine34 + ATP + L-Lysine ⇌ [tRNA(Ile2)]-lysidine34 + H2O + PPi + AMP  (cytosol)
   Genes: gvg:HMPREF0421_20440

58. pectate lyase family protein, EC 4.2.2.2
   H2O → 4-(4-Deoxy-alpha-D-gluc-4-enuronosyl)-D-galacturonate  (cytosol)
   Genes: prv:G7070_09965

59. Fructokinase, EC 2.7.1.1, 2.7.1.4
   ATP + D-Fructose ⇌ ADP + H+ + D-fructose-6-phosphate  (cytosol)
   Genes: gvh:HMPREF9231_0350

60. Se-Adenosylselenohomocysteine hydrolase, EC 3.3.1.1
   Se-Adenosylselenohomocysteine + H2O ⇌ Selenohomocysteine + Adenosine  (cytosol)
   Genes: gvh:HMPREF9231_1173

61. Glucose 6-Phosphate Dehydrogenase (G6P-A), EC 1.1.1.49
   NADP + 6-O-phosphonato-alpha-D-glucopyranose ⇌ NADPH + H+ + 6-phospho-D-glucono-1-5-lactone  (cytosol)
   Genes: gvh:HMPREF9231_0195

62. para-aminobenzoate synthetase component II
   L-Glutamine + Chorismate → ABEE + Pyruvate + L-Glutamate + H+  (cytosol)

63. Cofactor Pool
   0.005 BIOT + 0.005 PAN + 0.005 Pyridoxol + 0.005 Folate + 0.005 Nicotinamide + 0.005 ABEE + 0.005 Riboflavin + 0.005 Thiamin + 0.005 Co2+ + 0.005 Mn2+ + 0.005 Mg + 0.005 Na+ + 0.005 Ca2+ + 0.005 Fe2+ + 0.005 K+ + 0.005 Cl- + 0.005 Acetyl-CoA + 0.0005 CoA + 0.0005 FAD + 0.005 NAD + 0.005 NADH + 0.005 NADP + 0.005 NADPH + 0.005 ATP + 0.005 ADP + 0.5 Phosphate + 0.005 PPi + 0.005 GTP + 0.005 GDP → Cofactor Pool  (cytosol)

64. Squalene,Nadph:Oxygen Oxidoreductase (2,3-Epoxidizing), EC 1.14.13.132
   Supraene + O2 + AH2 ⇌ Squalene 2,3-oxide + H2O + A  (cytosol)

65. tRNA uridine 5-carboxymethylaminomethyl modification
   5-Formyltetrahydrofolate + tRNA containing s2U + Glycine + AH2 ⇌ tRNA containing cnm5s2U + H2O + Tetrahydrofolate + A  (cytosol)
   Genes: stem:CLM74_21280

66. CTP:D-fructose-6-phosphate 1-phosphotransferase, EC 2.7.1.11
   CTP + 6-O-phosphonato-beta-D-fructofuranose ⇌ 1,6-di-O-phosphonato-beta-D-fructofuranose + H+ + CDP  (cytosol)

67. CTP:Sedoheptulose 7-phosphate 1-phosphotransferase, EC 2.7.1.11
   CTP + Sedoheptulose7-phosphate ⇌ H+ + CDP + Sedoheptulose 1,7-bisphosphate  (cytosol)

68. L-homocysteine hydrogen-sulfide-lyase, EC 4.4.1.2
   Homocysteine ⇌ 2-Aminobut-2-enoate + H+ + H2S  (cytosol)

69. Hydrogen Sulfide Nadp Oxidoreductase
   3 H2O + NADP + H2S ⇌ NADPH + 5 H+ + Sulfite  (cytosol)

70. O3-Acetyl-L-serine acetate-lyase (adding hydrogen sulfide), EC 2.5.1.47, 2.5.1.49
   H2S2O3 + O-Acetyl-L-serine + trdrd ⇌ Acetate + Sulfite + H+ + L-Cysteine + trdox  (cytosol)
   Genes: gvg:HMPREF0421_21031 or pfla:Pflav_073950

71. Threonine dehydrogenase
   H2O + NAD + L-Threonine ⇌ NADH + Acetate + Glycine + 2 H+  (cytosol)

72. acetyl-phosphate ammonia:thioredoxin disulfide, EC 1.21.4.2
   NH3 + Acetylphosphate + trdox ⇌ Phosphate + Glycine + trdrd  (cytosol)

73. rxn11546
   Glycine ⇌ CO2 + 4 H+ + HCN  (cytosol)

74. biotin synthase (ala-L producing)
   L-Cysteine + Dethiobiotin → L-Alanine + 2 H+ + BIOT  (cytosol)

75. Urea Amidohydrolase
   2 H2O + 2 Urea → 2 CO2 + 3 NH3  (cytosol)

76. rxn06999, EC 2.7.-.-
   Phosphatidylethanolamine ⇌ 1,2-Diacyl-sn-glycerol  (cytosol)

77. AcylCarrierProteinSynthase
   H2O + CoA → Adenosine 3-5-bisphosphate + 2 H+ + Phosphopantetheine  (cytosol)

78. 3'(2'),5'-BISPHOSPHATE-NUCLEOTIDASE-RXN, EC 3.1.3.7
   H2O + Adenosine 3-5-bisphosphate → Phosphate + AMP  (cytosol)
   Genes: kst:KSMBR1_2007 or gvg:HMPREF0421_20492

79. ATP:pantothenate 4'-phosphotransferase, EC 2.7.1.33
   ADP + Phosphopantetheine → ATP + PAN  (cytosol)

80. rxn04341
   7 Malonyl-CoA + 2-Methylbutyryl-CoA + 5 Methylmalonyl-CoA ⇌ 13 CoA + 12 CO2 + 6,8a-Seco-6,8a-deoxy-5-oxoavermectin ''2a'' aglycone  (cytosol)

81. DNA replication
   dATP + 0.5 dCTP + TTP + 0.5 dGTP + 4 ATP + H2O → DNA replication + 4 ADP + 4 Phosphate + PPi  (cytosol)

82. 2-(S-Glutathionyl)acetyl chloride:glutathione R-transferase, EC 2.5.1.18
   GSH + 2-(S-Glutathionyl)acetyl chloride ⇌ 2-(S-Glutathionyl)acetyl glutathione  (cytosol)

83. myristoyl-UDP-glucosyltransferase (monoglucosyl)
   UDP-glucose + 1,2-Diacyl-sn-glycerol ditetradecanoyl ⇌ Monoglucosyl-1,2 dimyristoylglycerol + UDP  (cytosol)

84. myristoyl-UDP-glucosyltransferase (diglucosyl)
   UDP-glucose + Monoglucosyl-1,2 dimyristoylglycerol ⇌ UDP + Diglucosyl-1,2 dimyristoylglycerol  (cytosol)

85. Phosphatidylserine Synthase, Yeast-Specific
   L-Serine + 0.01 CDP-diacylglycerol ⇌ 0.01 ps_BS + CMP + H+  (cytosol)

86. Lysophospholipase L2 (2-acylglycerophosphoglycerol, n-C18:0), EC 3.1.1.5
   H2O + 2-Acyl-sn-glycero-3-phosphoglycerol octadecanoyl ⇌ H+ + ocdca + Glycerophosphoglycerol  (cytosol)

87. 2-acyl-glycerophospho-glycerol acyltransferase (n-C18:0), EC 2.3.1.40
   2-Acyl-sn-glycero-3-phosphoglycerol octadecanoyl + ATP + ocdca ⇌ Phosphatidylglycerol dioctadecanoyl + PPi + AMP + H+  (cytosol)

88. Lysophospholipase L2 (2-acylglycerophosphoglycerol, n-C16:0), EC 3.1.1.5
   2-Acyl-sn-glycero-3-phosphoglycerol hexadecanoyl + H2O ⇌ H+ + Palmitate + Glycerophosphoglycerol  (cytosol)

89. Phospholipase A1 (phosphatidylglycerol, n-C16:0) (periplasm), EC 3.1.1.32
   H2O + Phosphatidylglycerol dihexadecanoyl ⇌ H+ + Palmitate + 2-Acyl-sn-glycero-3-phosphoglycerol hexadecanoyl  (cytosol)

90. Hydrogen selenide:NADP+ oxidoreductase, EC 1.8.1.2
   3 H2O + 3 NADPH + Selenide ⇌ 3 NADP + 10 H+ + Selenite  (cytosol)

91. Dihydroxy-acid dehydratase, mitochondrial
   3-Methyl-2-oxobutanoate → 2-Oxo-3-hydroxyisovalerate  (cytosol)

92. CDGPT_BS
   0.01 CDP-diacylglycerol + Glycerol-3-phosphate ⇌ 0.01 Phosphatidylglycerophosphate + CMP + H+  (cytosol)

93. (3R)-3-Hydroxypalmitoyl-[acyl-carrier-protein] hydro-lyase
   HMA ⇌ H2O + Tetradecenoyl-ACP  (cytosol)

94. L-aspartate:NADP+ oxidoreductase (deaminating), EC 1.4.1.21
   H2O + NADP + L-Aspartate ⇌ NADPH + NH3 + Oxaloacetate + H+  (cytosol)

95. 2-keto-4-methylthiobutyrate transamination
   4-methylthio 2-oxobutyrate + L-Aspartate ⇌ Oxaloacetate + L-Methionine  (cytosol)

96. phosphatidylglycerol phosphate phosphatase (n-C16:0), EC 3.1.3.27
   H2O + Phosphatidylglycerophosphate dihexadecanoyl ⇌ Phosphatidylglycerol dihexadecanoyl + Phosphate + H+  (cytosol)

97. L-cystathionine cysteine-lyase, EC 4.4.1.1
   Cytidine → L-Cysteine + 2-Aminobut-2-enoate  (cytosol)

98. RNA transcription
   0.5 CTP + 0.5 UTP + 2 ATP + 0.5 GTP + H2O → RNA transcription + 2 ADP + 2 Phosphate + PPi  (cytosol)

99. Aminotransferase
   L-Tryptophan + 4-methylthio 2-oxobutyrate → L-Methionine + p-hydroxyphenylpyruvate  (cytosol)

100. RXN-11040
   Selenide ⇌ Selenocysteine  (cytosol)

101. phospholipase C
   H2O + 1-Phosphatidyl-myo-inositol ⇌ H+ + Inositol 1-phosphate + 1,2-Diacyl-sn-glycerol dihexadecanoyl  (cytosol)

102. palmitoyl-UDP-glucosyltransferase (monoglucosyl)
   1,2-Diacyl-sn-glycerol dihexadecanoyl + UDP-glucose ⇌ Monoglucosyl-1,2 dipalmitoylglycerol + UDP  (cytosol)

103. palmitoyl-UDP-glucosyltransferase (diglucosyl)
   UDP-glucose + Monoglucosyl-1,2 dipalmitoylglycerol ⇌ Diglucosyl-1,2 dipalmitoylglycerol + UDP  (cytosol)

104. rxn06477
   Cycloartenol ⇌ Zymosterol  (cytosol)

105. rxn03190, EC 1.1.1.170, 1.1.1.270, 1.14.13.72
   Zymosterol + 2 CO2 → 6 NADPH + 6 O2 + 6 H+  (cytosol)

106. Pyridoxal 5'-Phosphate Synthase (Glutamine Hydrolyzing), EC 4.3.3.6
   NH3 + ribose-5-phosphate + Glyceraldehyde3-phosphate → 4 H2O + Phosphate + Pyridoxal phosphate + H+  (cytosol)

107. Minor Teichoic Acid Synthesis (N=30)
   30 UDP-N-acetyl-D-galactosamine + 30 H2O + 30 UDP-glucose ⇌ tcam + 30 UDP + 60 H+ + 30 UMP  (cytosol)

108. TECA4S
   H2O + 30 UDP-glucose + 30 UDP-N-acetyl-D-galactosamine ⇌ 30 UDP + 30 H+ + 30 UMP + tcam  (cytosol)

109. rxn41785_c, EC 1.17.1.11
   NAD + 2 Formate + 2 Oxidized-ferredoxins ⇌ NADH + 2 CO2 + H+ + 2 Reduced-ferredoxins  (cytosol)

110. rxn41598_c, EC 1.18.6.2
   40 H2O + 40 ATP + N2 + 12 Reduced-ferredoxins ⇌ 40 ADP + 40 Phosphate + 2 NH3 + 26 H+ + 3 H2 + 12 Oxidized-ferredoxins  (cytosol)